One subsystem of Path2Models BMID000000140852, a genome-scale metabolic model of Methanocaldococcus vulcanius (strain ATCC 700851 / DSM 12094 / M7): 2 reactions and 4 genes.
The model assigns no subsystems; reactions are grouped by the KEGG pathway of their KEGG reaction, so a group may be only a fragment of its pathway. Arrows are two-way because the pipeline did not curate directions.

1. L-Phenylalanine:2-oxoglutarate aminotransferase, EC 2.6.1.1, 2.6.1.24, 2.6.1.42, 2.6.1.5, 2.6.1.57, 2.6.1.58, 2.6.1.60, 2.6.1.7, 2.6.1.9
   2-oxoglutarate + L-phenylalanine <=> keto-phenylpyruvate + L-glutamate  (intracellular)
   Genes: hisC or METVU_RS01700 or METVU_RS03285 or MetaCyc_GHFP_991_MONOMER

2. L-phenylalanine:pyruvate aminotransferase, EC 2.6.1.58
   pyruvate + L-phenylalanine <=> keto-phenylpyruvate + L-alanine zwitterion  (intracellular)
   Genes: METVU_RS01700 or METVU_RS03285 or hisC

Genes: hisC, METVU_RS01700, METVU_RS03285, MetaCyc_GHFP_991_MONOMER

Subsystem: Tropane, piperidine and pyridine alkaloid biosynthesis